One subsystem of EMBL GEMs Sinorhizobium fredii HH103, a genome-scale metabolic model of Sinorhizobium fredii HH103: 14 reactions and 10 genes.
The model file names no subsystems; reactions are grouped by the subsystem or pathway that their identifiers have in BiGG, VMH, KEGG or MetaCyc, so a group may be only a fragment of its pathway.

- L-Arginine + H2O -> Urea + L Ornithine in the cytosol. Arginase (EC 3.5.3.1), encoded by WP_014330005.1.
- Carbamoyl phosphate + L Ornithine <-> L-Citrulline + H+ + Phosphate in the cytosol. Ornithine carbamoyltransferase (EC 2.1.3.3), encoded by WP_014327202.1.
- 2-Oxoglutarate + L Ornithine -> L-Glutamate + L-Glutamate 5-semialdehyde in the cytosol. Ornithine transaminase (EC 2.6.1.13), encoded by WP_014330006.1.
- L-Glutamate + 3-(Imidazol-4-yl)-2-oxopropyl phosphate -> 2-Oxoglutarate + H+ + L-Histidinol phosphate in the cytosol. Histidinol phosphate transaminase (EC 2.6.1.9), encoded by WP_037436174.1.
- (R)-2,3-Dihydroxy-3-methylpentanoate -> H2O + R 2 Oxo 3 methylpentanoate in the cytosol. Dihydroxy acid dehydratase  2 3 dihydroxy 3 methylpentanoate, encoded by WP_014329212.1.
- H2O + L-Isoleucine + NAD+ <-> H+ + NADH + Ammonium + R 2 Oxo 3 methylpentanoate in the cytosol. Isoleucine dehydrogenase (EC 1.4.1.20, 1.4.1.9), no gene assigned.
- Reduced glutathione + H2O <-> Cys-Gly + L-Glutamate in the extracellular space. Gamma glutamyltransferase (EC 3.4.19, 3.4.19.13), encoded by WP_014329458.1.
- H+ + H2O + 1-(5-Phosphoribosyl)-AMP -> 1-(5-Phosphoribosyl)-5-[(5-phosphoribosylamino)methylideneamino]imidazole-4-carboxamide in the cytosol. Phosphoribosyl AMP cyclohydrolase (EC 3.5.4.19), encoded by WP_014330418.1.
- L-Cysteate -> CO2 + Taurine in the cytosol. Sulfinoalanine decarboxylase (EC 4.1.1.15, 4.1.1.29), no gene assigned.
- L-Cysteine + H2O -> H+ + Hydrogen sulfide + Ammonium + Pyruvate in the cytosol. Tryptophanase  L cysteine (EC 4.4.1.1, 4.4.1.28, 4.4.1.8), encoded by WP_014332497.1.
- Reduced thioredoxin + L methionine R oxide -> H2O + L-Methionine + Oxidized thioredoxin in the cytosol. L methionine R oxide reductase  trdrd, encoded by WP_014332041.1.
- Hydrogen peroxide + L-Methionine -> H2O + L methionine R oxide in the cytosol. L methionine R oxide  H2O2, encoded by WP_014332041.1.
- Hydrogen peroxide + L-Methionine -> H2O + L Methionine S oxide in the cytosol. L methionine S oxide reductase  H2O2, encoded by WP_014330058.1.
- Reduced thioredoxin + L Methionine S oxide -> H2O + L-Methionine + Oxidized thioredoxin in the cytosol. L methionine S oxide reductase  trdrd (EC 1.8.4.13, 1.8.4.14), encoded by WP_014330058.1.

Subsystem: Amino acids and related molecules